Metabolic pathways - Mongoliitalea daihaiensis (part 7 of 7)
KEGG pathway mda01100
Organism: Mongoliitalea daihaiensis (Prokaryotes > Bacteria > Bacteroidota > Mongoliitalea)
Derived from the reference map by orthology, which does not show that the pathway is active here.

Further reactions
  D-Tagatose 6-phosphate <=> D-Tagatose 1,6-bisphosphate. ITP + D-Tagatose 6-phosphate <=> IDP + D-Tagatose 1,6-bisphosphate (R03239, EC 2.7.1.11). Catalysed by 6-phosphofructokinase 1: pfkA.
  myo-Inositol 4-phosphate <=> myo-Inositol. myo-Inositol 4-phosphate + H2O <=> myo-Inositol + Orthophosphate (R01186, EC 3.1.3.25). Catalysed by myo-inositol-1(or 4)-monophosphatase: IPZ59_09500.
  Agmatine <=> N-Carbamoylputrescine. Agmatine + H2O <=> N-Carbamoylputrescine + Ammonia (R01416, EC 3.5.3.12). Catalysed by agmatine deiminase: IPZ59_04545.
  N-Carbamoylputrescine <=> Putrescine. N-Carbamoylputrescine + H2O <=> Putrescine + CO2 + Ammonia (R01152, EC 3.5.1.53). Catalysed by N-carbamoylputrescine amidase: IPZ59_04540.
  4-Aminobutyraldehyde <=> 4-Aminobutanoate. 4-Aminobutyraldehyde + NADP+ + H2O <=> 4-Aminobutanoate + NADPH + H+ (R01986, EC 1.2.1.3). Catalysed by aldehyde dehydrogenase (NAD+): IPZ59_03700.
  4-Aminobutyraldehyde <=> 4-Aminobutanoate. 4-Aminobutyraldehyde + NAD+ + H2O <=> 4-Aminobutanoate + NADH + H+ (R02549, EC 1.2.1.3). Catalysed by aldehyde dehydrogenase (NAD+): IPZ59_03700.
  L-Noradrenaline <=> 3,4-Dihydroxymandelaldehyde. L-Noradrenaline + H2O + Oxygen <=> 3,4-Dihydroxymandelaldehyde + Ammonia + Hydrogen peroxide (R02532, EC 1.4.3.4). Catalysed by monoamine oxidase: IPZ59_12285.
  3,4-Dihydroxymandelaldehyde <=> L-Adrenaline. L-Adrenaline + H2O + Oxygen <=> 3,4-Dihydroxymandelaldehyde + Methylamine + Hydrogen peroxide (R02919, EC 1.4.3.4). Catalysed by monoamine oxidase: IPZ59_12285.
  L-Metanephrine <=> 3-Methoxy-4-hydroxyphenylglycolaldehyde. L-Metanephrine + H2O + Oxygen <=> 3-Methoxy-4-hydroxyphenylglycolaldehyde + Hydrogen peroxide + Methylamine (R04894, EC 1.4.3.4). Catalysed by monoamine oxidase: IPZ59_12285.
  L-Normetanephrine <=> 3-Methoxy-4-hydroxyphenylglycolaldehyde. L-Normetanephrine + H2O + Oxygen <=> 3-Methoxy-4-hydroxyphenylglycolaldehyde + Ammonia + Hydrogen peroxide (R04893, EC 1.4.3.4). Catalysed by monoamine oxidase: IPZ59_12285.
  L-Glutamate 5-semialdehyde <=> L-Glutamate. L-Glutamate 5-semialdehyde + NAD+ + H2O <=> L-Glutamate + NADH + H+ (R00245, EC 1.2.1.88). Catalysed by 1-pyrroline-5-carboxylate dehydrogenase: pruA.
  3'-Phosphoadenylyl sulfate <=> Adenylyl sulfate. 3'-Phosphoadenylyl sulfate + H2O <=> Adenylyl sulfate + Orthophosphate (R00508, EC 3.1.3.7). Catalysed by bifunctional oligoribonuclease and PAP phosphatase NrnA: IPZ59_06055.
  D-Galactose <=> D-Tagatose (R13545, EC 5.3.1.4). Catalysed by L-arabinose isomerase: araA.
  Arabinan <=> L-Arabinose. Arabinan + H2O <=> Arabinan + L-Arabinose (R01762, EC 3.2.1.55). Catalysed by arabinoxylan arabinofuranohydrolase: IPZ59_00045.
  sn-Glycerol 3-phosphate <=> Glycerone phosphate. sn-Glycerol 3-phosphate + NAD+ <=> Glycerone phosphate + NADH + H+ (R00842, EC 1.1.1.94). Catalysed by glycerol-3-phosphate dehydrogenase (NAD(P)+): IPZ59_08150.
  sn-Glycerol 3-phosphate <=> Glycerone phosphate. sn-Glycerol 3-phosphate + NADP+ <=> Glycerone phosphate + NADPH + H+ (R00844, EC 1.1.1.94). Catalysed by glycerol-3-phosphate dehydrogenase (NAD(P)+): IPZ59_08150.
  sn-Glycerol 3-phosphate <=> Glycerol. ATP + Glycerol <=> ADP + sn-Glycerol 3-phosphate (R00847, EC 2.7.1.30). Catalysed by glycerol kinase: glpK (IPZ59_01810).
  sn-Glycerol 3-phosphate <=> Glycerone phosphate. sn-Glycerol 3-phosphate + FAD <=> Glycerone phosphate + FADH2 (R00848, EC 1.1.5.3). Catalysed by glycerol-3-phosphate dehydrogenase: IPZ59_01815.
  N-Acetyl-D-glucosamine 6-phosphate <=> N-Acetylmuramic acid 6-phosphate. (R)-Lactate + N-Acetyl-D-glucosamine 6-phosphate <=> N-Acetylmuramic acid 6-phosphate + H2O (R08555, EC 4.2.1.126). Catalysed by N-acetylmuramic acid 6-phosphate etherase: murQ (IPZ59_05535), IPZ59_12745.
  Globotriaosylceramide <=> Globoside. H2O + Globoside <=> N-Acetyl-D-galactosamine + Globotriaosylceramide (R05963, EC 3.2.1.52). Catalysed by hexosaminidase: IPZ59_16180.
  GM3 <=> GM2. GM2 + H2O <=> GM3 + N-Acetyl-D-galactosamine (R06004, EC 3.2.1.52). Catalysed by hexosaminidase: IPZ59_16180.
  5-Dehydro-4-deoxy-D-glucuronate <=> (4S)-4,6-Dihydroxy-2,5-dioxohexanoate (R04383, EC 5.3.1.17). Catalysed by 4-deoxy-L-threo-5-hexosulose-uronate ketol-isomerase: kduI (IPZ59_04370).
  D-Glucose 6-phosphate <=> D-Glucose. ATP + D-Glucose <=> ADP + D-Glucose 6-phosphate (R00299, EC 2.7.1.2). Catalysed by glucokinase: IPZ59_09920, IPZ59_13765.
  D-Glucose 6-phosphate <=> D-Fructose 6-phosphate (R00771, EC 5.3.1.9). Catalysed by glucose-6-phosphate isomerase: pgi.
  D-Ornithine <=> 5-Amino-2-oxopentanoic acid. D-Ornithine + 2-Oxo acid <=> 5-Amino-2-oxopentanoic acid + D-Amino acid (R02459, EC 2.6.1.21). Catalysed by D-alanine transaminase: IPZ59_19810.
  Lactosylceramide sulfate <=> Gangliotriaosylceramide-II3 sulfate. Gangliotriaosylceramide-II3 sulfate + H2O <=> Lactosylceramide sulfate + N-Acetyl-D-galactosamine (R12963, EC 3.2.1.52). Catalysed by hexosaminidase: IPZ59_16180.
  Glutathione <=> Cys-Gly. Glutathione + H2O <=> Cys-Gly + L-Glutamate (R00494, EC 3.4.19.13). Catalysed by gamma-glutamyltranspeptidase / glutathione hydrolase: ggt (IPZ59_15500), IPZ59_15765.
  Cys-Gly <=> Glycine + L-Cysteine. Cys-Gly + H2O <=> L-Cysteine + Glycine (R00899, EC 3.4.11.1, 3.4.11.2). Catalysed by leucyl aminopeptidase: IPZ59_11615; aminopeptidase N: IPZ59_09620.
  Glutathione <=> (5-L-Glutamyl)-L-amino acid. Glutathione + L-Amino acid <=> Cys-Gly + (5-L-Glutamyl)-L-amino acid (R01262, EC 2.3.2.2). Catalysed by gamma-glutamyltranspeptidase / glutathione hydrolase: ggt, IPZ59_15765.
  R-S-Glutathione <=> R-S-Cysteinylglycine. R-S-Glutathione + H2O <=> R-S-Cysteinylglycine + L-Glutamate (R03916, EC 2.3.2.2). Catalysed by gamma-glutamyltranspeptidase / glutathione hydrolase: ggt, IPZ59_15765.
  R-S-Cysteinylglycine <=> S-Substituted L-cysteine. R-S-Cysteinylglycine + H2O <=> S-Substituted L-cysteine + Glycine (R04951, EC 3.4.11.1, 3.4.11.2). Catalysed by leucyl aminopeptidase: IPZ59_11615; aminopeptidase N: IPZ59_09620.
  Glutathione disulfide <=> Glutathione. Hydrogen peroxide + 2 Glutathione <=> Glutathione disulfide + 2 H2O (R00274, EC 1.11.1.9). Catalysed by glutathione peroxidase: IPZ59_10895, IPZ59_11470.
  Peptide <=> L-Proline. Peptide + H2O <=> L-Proline + Peptide (R00135, EC 3.4.11.5). Catalysed by proline iminopeptidase: IPZ59_08440.
  4-Hydroxy-2-oxoglutarate <=> Glyoxylate. 4-Hydroxy-2-oxoglutarate <=> Pyruvate + Glyoxylate (R00470, EC 4.1.3.42). Catalysed by 2-dehydro-3-deoxyphosphogluconate aldolase / (4S)-4-hydroxy-2-oxoglutarate aldolase: IPZ59_04345.
  L-Asparagine <=> L-Aspartate. L-Asparagine + H2O <=> L-Aspartate + Ammonia (R00485, EC 3.5.1.1). Catalysed by L-asparaginase: IPZ59_00630.
  L-Asparagine <=> L-Aspartate. ATP + L-Aspartate + L-Glutamine + H2O <=> AMP + Diphosphate + L-Asparagine + L-Glutamate (R00578, EC 6.3.5.4). Catalysed by asparagine synthase (glutamine-hydrolysing): asnB (IPZ59_05010).
  ITP <=> IDP. ITP + H2O <=> IDP + Orthophosphate (R00719, EC 3.6.1.73). Catalysed by inosine/xanthosine triphosphatase: yjjX (IPZ59_05965).
  ITP <=> IMP. ITP + H2O <=> IMP + Diphosphate (R00720, EC 3.6.1.66). Catalysed by XTP/dITP diphosphohydrolase: IPZ59_06415.
  ITP <=> IDP. ATP + IDP <=> ADP + ITP (R00722, EC 2.7.4.6). Catalysed by nucleoside-diphosphate kinase: IPZ59_06050.
  Ethanol <=> Acetaldehyde. Ethanol + NADP+ <=> Acetaldehyde + NADPH + H+ (R00746, EC 1.1.1.2). Catalysed by alcohol dehydrogenase (NADP+): IPZ59_15195.
  Dolichyl phosphate D-mannose <=> GDP-mannose + Dolichyl phosphate. GDP-mannose + Dolichyl phosphate <=> GDP + Dolichyl phosphate D-mannose (R01009, EC 2.4.1.83). Catalysed by dolichol-phosphate mannosyltransferase: IPZ59_17270.
  O-Acetyl-L-homoserine <=> L-Homocysteine. O-Acetyl-L-homoserine + Hydrogen sulfide <=> L-Homocysteine + Acetate (R01287, EC 2.5.1.49). Catalysed by O-acetylhomoserine (thiol)-lyase: IPZ59_07415.
  2-Oxosuccinamate <=> Oxaloacetate. 2-Oxosuccinamate + H2O <=> Oxaloacetate + Ammonia (R00348, EC 3.5.1.3). Catalysed by omega-amidase: IPZ59_19620.
  Acyl-[acyl-carrier protein] <=> trans-2,3-Dehydroacyl-[acyl-carrier protein]. Acyl-[acyl-carrier protein] + NADP+ <=> trans-2,3-Dehydroacyl-[acyl-carrier protein] + NADPH + H+ (R01404, EC 1.3.1.10). Catalysed by enoyl-[acyl-carrier protein] reductase I: IPZ59_02345.
  1,4-beta-D-Xylan <=> D-Xylose. D-Xylose + 1,4-beta-D-Xylan <=> 1,4-beta-D-Xylan + H2O (R01433, EC 3.2.1.37). Catalysed by xylan 1,4-beta-xylosidase: IPZ59_00070.
  D-Xylose <=> D-Xylulose (R01432, EC 5.3.1.5). Catalysed by xylose isomerase: xylA.
  Cob(I)alamin <=> Cobamide coenzyme. ATP + Cob(I)alamin <=> Triphosphate + Cobamide coenzyme (R01492, EC 2.5.1.17). Catalysed by cob(I)alamin adenosyltransferase: IPZ59_18575.
  Deoxycytidine <=> dCMP. dCMP + H2O <=> Deoxycytidine + Orthophosphate (R01664, EC 3.1.3.5). Catalysed by 5'-nucleotidase: IPZ59_19760; 5'/3'-nucleotidase: surE.
  Deoxycytidine <=> dCMP. ATP + Deoxycytidine <=> ADP + dCMP (R01666, EC 2.7.1.74). Catalysed by deoxyadenosine/deoxycytidine kinase: IPZ59_13745.
  Pyridoxal <=> Pyridoxamine. Pyridoxamine + H2O + Oxygen <=> Pyridoxal + Ammonia + Hydrogen peroxide (R01710, EC 1.4.3.5). Catalysed by pyridoxamine 5'-phosphate oxidase: IPZ59_02220, pdxH.
  Pyridoxal <=> Pyridoxine. Pyridoxine + Oxygen <=> Pyridoxal + Hydrogen peroxide (R01711, EC 1.4.3.5). Catalysed by pyridoxamine 5'-phosphate oxidase: IPZ59_02220, pdxH.
  (R)-S-Lactoylglutathione <=> (R)-Lactate. (R)-S-Lactoylglutathione + H2O <=> Glutathione + (R)-Lactate (R01736, EC 3.1.2.6). Catalysed by hydroxyacylglutathione hydrolase: IPZ59_10650.
  O-Acetyl-L-homoserine <=> L-Homoserine. Acetyl-CoA + L-Homoserine <=> CoA + O-Acetyl-L-homoserine (R01776, EC 2.3.1.31). Catalysed by homoserine O-acetyltransferase/O-succinyltransferase: metX.
  O-Acetyl-L-homoserine <=> L-Homocysteine. O-Acetyl-L-homoserine + Thiosulfate + Thioredoxin + H+ <=> L-Homocysteine + Sulfite + Thioredoxin disulfide + Acetate (R02026). Catalysed by cystathionine gamma-synthase: IPZ59_01135; O-acetylhomoserine (thiol)-lyase: IPZ59_07415.
  Imidazole-4-acetaldehyde <=> Imidazole-4-acetate. Imidazole-4-acetaldehyde + NAD+ + H2O <=> Imidazole-4-acetate + NADH + H+ (R04065, EC 1.2.1.3). Catalysed by aldehyde dehydrogenase (NAD+): IPZ59_03700.
  N-Methylhistamine <=> Methylimidazole acetaldehyde. N-Methylhistamine + H2O + Oxygen <=> Methylimidazole acetaldehyde + Ammonia + Hydrogen peroxide (R04674, EC 1.4.3.4). Catalysed by monoamine oxidase: IPZ59_12285.
  Nicotinamide-beta-riboside <=> Nicotinamide. Nicotinamide-beta-riboside + Orthophosphate <=> Nicotinamide + alpha-D-Ribose 1-phosphate (R02294, EC 2.4.2.1). Catalysed by purine-nucleoside phosphorylase: IPZ59_08245, IPZ59_08250.
  Nicotinamide-beta-riboside <=> Nicotinamide D-ribonucleotide. Nicotinamide D-ribonucleotide + H2O <=> Nicotinamide-beta-riboside + Orthophosphate (R02323, EC 3.1.3.5). Catalysed by 5'-nucleotidase: IPZ59_19760; 5'/3'-nucleotidase: surE.
  Nicotinamide D-ribonucleotide <=> NAD+. ATP + Nicotinamide D-ribonucleotide <=> Diphosphate + NAD+ (R00137, EC 2.7.7.18). Catalysed by nicotinate-nucleotide adenylyltransferase: IPZ59_02510.
  Deoxycytidine <=> Deoxyuridine. Deoxycytidine + H2O <=> Deoxyuridine + Ammonia (R02485, EC 3.5.4.5). Catalysed by cytidine deaminase: IPZ59_02930.
  Deoxyuridine <=> dUMP. ATP + Deoxyuridine <=> ADP + dUMP (R02099, EC 2.7.1.21). Catalysed by thymidine kinase: IPZ59_05365.
  Deoxyuridine <=> dUMP. dUMP + H2O <=> Deoxyuridine + Orthophosphate (R02102, EC 3.1.3.5). Catalysed by 5'-nucleotidase: IPZ59_19760; 5'/3'-nucleotidase: surE.
  Deoxyuridine <=> Uracil. Deoxyuridine + Orthophosphate <=> Uracil + 2-Deoxy-D-ribose 1-phosphate (R02484, EC 2.4.2.3, 2.4.2.1). Catalysed by uridine phosphorylase: IPZ59_03070; purine-nucleoside phosphorylase: IPZ59_08245, IPZ59_08250.
  (R)-Lactaldehyde <=> Methylglyoxal. (R)-Lactaldehyde + NAD+ <=> Methylglyoxal + NADH + H+ (R02527, EC 1.1.1.79). Catalysed by glyoxylate/hydroxypyruvate reductase: IPZ59_15965.
  beta-D-Fructose 6-phosphate <=> alpha-D-Glucose 6-phosphate. alpha-D-Glucose 6-phosphate <=> beta-D-Fructose 6-phosphate (R02740, EC 5.3.1.9). Catalysed by glucose-6-phosphate isomerase: pgi.
  2-Deoxy-D-ribose 5-phosphate <=> D-Glyceraldehyde 3-phosphate. 2-Deoxy-D-ribose 5-phosphate <=> D-Glyceraldehyde 3-phosphate + Acetaldehyde (R01066, EC 4.1.2.4). Catalysed by deoxyribose-phosphate aldolase: deoC (IPZ59_06085).
  3-Oxoacyl-[acyl-carrier protein] <=> (3R)-3-Hydroxyacyl-[acyl-carrier protein]. (3R)-3-Hydroxyacyl-[acyl-carrier protein] + NADP+ <=> 3-Oxoacyl-[acyl-carrier protein] + NADPH + H+ (R02767, EC 1.1.1.100). Catalysed by 3-oxoacyl-[acyl-carrier protein] reductase: fabG, IPZ59_05680.
  (3R)-3-Hydroxyacyl-[acyl-carrier protein] <=> trans-2,3-Dehydroacyl-[acyl-carrier protein]. (3R)-3-Hydroxyacyl-[acyl-carrier protein] <=> trans-2,3-Dehydroacyl-[acyl-carrier protein] + H2O (R10208, EC 4.2.1.59). Catalysed by UDP-3-O-[3-hydroxymyristoyl] N-acetylglucosamine deacetylase / 3-hydroxyacyl-[acyl-carrier-protein] dehydratase: IPZ59_20130.
  UDP-N-acetylmuramoyl-L-alanine <=> UDP-N-acetylmuramoyl-L-alanyl-D-glutamate. ATP + UDP-N-acetylmuramoyl-L-alanine + D-Glutamate <=> ADP + Orthophosphate + UDP-N-acetylmuramoyl-L-alanyl-D-glutamate (R02783, EC 6.3.2.9). Catalysed by UDP-N-acetylmuramoylalanine--D-glutamate ligase: murD (IPZ59_08205).
  UDP-N-acetylmuramoyl-L-alanyl-gamma-D-glutamyl-L-lysine <=> UDPMurNAc(oyl-L-Ala-D-gamma-Glu-L-Lys-D-Ala-D-Ala). ATP + UDP-N-acetylmuramoyl-L-alanyl-gamma-D-glutamyl-L-lysine + D-Alanyl-D-alanine <=> ADP + Orthophosphate + UDPMurNAc(oyl-L-Ala-D-gamma-Glu-L-Lys-D-Ala-D-Ala) (R04573, EC 6.3.2.10). Catalysed by Alr-MurF fusion protein: IPZ59_03310; UDP-N-acetylmuramoyl-tripeptide--D-alanyl-D-alanine ligase: IPZ59_08650.
  UDPMurNAc(oyl-L-Ala-D-gamma-Glu-L-Lys-D-Ala-D-Ala) <=> MurAc(oyl-L-Ala-D-gamma-Glu-L-Lys-D-Ala-D-Ala)-diphospho-undecaprenol. UDPMurNAc(oyl-L-Ala-D-gamma-Glu-L-Lys-D-Ala-D-Ala) + di-trans,poly-cis-Undecaprenyl phosphate <=> UMP + MurAc(oyl-L-Ala-D-gamma-Glu-L-Lys-D-Ala-D-Ala)-diphospho-undecaprenol (R05629, EC 2.7.8.13). Catalysed by phospho-N-acetylmuramoyl-pentapeptide-transferase: IPZ59_08200.
  MurAc(oyl-L-Ala-D-gamma-Glu-L-Lys-D-Ala-D-Ala)-diphospho-undecaprenol <=> Undecaprenyl-diphospho-N-acetylmuramoyl-(N-acetylglucosamine)-L-alanyl-gamma-D-glutamyl-L-lysyl-D-alanyl-D-alanine. MurAc(oyl-L-Ala-D-gamma-Glu-L-Lys-D-Ala-D-Ala)-diphospho-undecaprenol + UDP-N-acetyl-alpha-D-glucosamine <=> Undecaprenyl-diphospho-N-acetylmuramoyl-(N-acetylglucosamine)-L-alanyl-gamma-D-glutamyl-L-lysyl-D-alanyl-D-alanine + UDP (R05662, EC 2.4.1.227). Catalysed by UDP-N-acetylglucosamine--N-acetylmuramyl-(pentapeptide) pyrophosphoryl-undecaprenol N-acetylglucosamine transferase: murG.
  XTP <=> Xanthosine 5'-phosphate. XTP + H2O <=> Xanthosine 5'-phosphate + Diphosphate (R02720, EC 3.6.1.66). Catalysed by XTP/dITP diphosphohydrolase: IPZ59_06415.
  5-Hydroxyindoleacetaldehyde <=> Serotonin. Serotonin + H2O + Oxygen <=> 5-Hydroxyindoleacetaldehyde + Ammonia + Hydrogen peroxide (R02908, EC 1.4.3.4). Catalysed by monoamine oxidase: IPZ59_12285.
  Pantetheine <=> Pantetheine 4'-phosphate. ATP + Pantetheine <=> ADP + Pantetheine 4'-phosphate (R02971, EC 2.7.1.33). Catalysed by type III pantothenate kinase: IPZ59_05700, IPZ59_07175.
  UDP-N-acetylmuramoyl-L-alanine <=> UDP-N-acetylmuramate. ATP + UDP-N-acetylmuramate + L-Alanine <=> ADP + Orthophosphate + UDP-N-acetylmuramoyl-L-alanine (R03193, EC 6.3.2.8). Catalysed by UDP-N-acetylmuramate--alanine ligase: IPZ59_08220.
  O-Acetyl-L-homoserine <=> L-Cystathionine. O-Acetyl-L-homoserine + L-Cysteine <=> L-Cystathionine + Acetate (R03217, EC 2.5.1.48). Catalysed by cystathionine gamma-synthase: IPZ59_01135.
  4-Trimethylammoniobutanal <=> 4-Trimethylammoniobutanoate. 4-Trimethylammoniobutanal + NAD+ + H2O <=> 4-Trimethylammoniobutanoate + NADH + H+ (R03283, EC 1.2.1.3). Catalysed by aldehyde dehydrogenase (NAD+): IPZ59_03700.
  2-Carboxy-2,5-dihydro-5-oxofuran-2-acetate <=> 3-Carboxy-cis,cis-muconate (R03307, EC 5.5.1.2). Catalysed by 3-carboxy-cis,cis-muconate cycloisomerase: IPZ59_19450.
  3-Carboxy-cis,cis-muconate <=> 3,4-Dihydroxybenzoate. 3,4-Dihydroxybenzoate + Oxygen <=> 3-Carboxy-cis,cis-muconate (R01631, EC 1.13.11.3). Catalysed by protocatechuate 3,4-dioxygenase, alpha subunit: pcaG (IPZ59_19470); protocatechuate 3,4-dioxygenase, beta subunit: pcaH (IPZ59_19475).
  2-Carboxy-2,5-dihydro-5-oxofuran-2-acetate <=> 2-Oxo-2,3-dihydrofuran-5-acetate. 2-Carboxy-2,5-dihydro-5-oxofuran-2-acetate <=> 2-Oxo-2,3-dihydrofuran-5-acetate + CO2 (R03470, EC 4.1.1.44). Catalysed by 4-carboxymuconolactone decarboxylase: pcaC (IPZ59_19480).
  3'-AMP <=> Adenosine. 3'-AMP + H2O <=> Adenosine + Orthophosphate (R01562, EC 3.1.3.6). Catalysed by 5'/3'-nucleotidase: surE.
  3'-UMP <=> Uridine. 3'-UMP + H2O <=> Uridine + Orthophosphate (R01877, EC 3.1.3.6). Catalysed by 5'/3'-nucleotidase: surE.
  Carbamate <=> Carbamoyl phosphate. ATP + Carbamate <=> ADP + Carbamoyl phosphate (R01395, EC 6.3.5.5). Catalysed by carbamoyl-phosphate synthase large subunit: carB; carbamoyl-phosphate synthase small subunit: carA.
  D-Allose 6-phosphate <=> D-Allulose 6-phosphate (R09030, EC 5.3.1.6). Catalysed by ribose 5-phosphate isomerase B: rpiB.
  L-Selenocysteine <=> L-Alanine + Hydrogen selenide. L-Selenocysteine + Reduced acceptor <=> Hydrogen selenide + L-Alanine + Acceptor (R03599, EC 4.4.1.16). Catalysed by cysteine desulfurase / selenocysteine lyase: IPZ59_11565.
  Hydrogen selenide <=> Selenophosphoric acid. ATP + Hydrogen selenide + H2O <=> AMP + Selenophosphoric acid + Orthophosphate (R03595, EC 2.7.9.3). Catalysed by selenide, water dikinase: selD (IPZ59_01660).
  Aminoacetone <=> Methylglyoxal. Aminoacetone + H2O + Oxygen <=> Methylglyoxal + Ammonia + Hydrogen peroxide (R02529, EC 1.4.3.4). Catalysed by monoamine oxidase: IPZ59_12285.
  Phylloquinone <=> Phylloquinol. Phylloquinone + NADH + H+ <=> Phylloquinol + NAD+ (R03816, EC 1.6.5.2). Catalysed by NAD(P)H dehydrogenase (quinone): IPZ59_12470.
  Glutaminyl-tRNA <=> L-Glutamyl-tRNA(Gln). Glutaminyl-tRNA + L-Glutamate + Orthophosphate + ADP <=> L-Glutamyl-tRNA(Gln) + L-Glutamine + ATP + H2O (R03905, EC 6.3.5.7). Catalysed by aspartyl-tRNA(Asn)/glutamyl-tRNA(Gln) amidotransferase subunit A: gatA (IPZ59_10710); aspartyl-tRNA(Asn)/glutamyl-tRNA(Gln) amidotransferase subunit B: gatB (IPZ59_16125); aspartyl-tRNA(Asn)/glutamyl-tRNA(Gln) amidotransferase subunit C: gatC (IPZ59_18560).
  3'-CMP <=> Cytidine. 3'-CMP + H2O <=> Cytidine + Orthophosphate (R02370, EC 3.1.3.6). Catalysed by 5'/3'-nucleotidase: surE.
  2-Hydroxyglutarate <=> 2-Hydroxyglutaryl-CoA. Acetyl-CoA + 2-Hydroxyglutarate <=> Acetate + 2-Hydroxyglutaryl-CoA (R04000, EC 2.8.3.12). Catalysed by glutaconate CoA-transferase, subunit A: IPZ59_19465; glutaconate CoA-transferase, subunit B: IPZ59_19460.
  Globoside <=> alpha-D-Galactosyl-(1->4)-beta-D-galactosyl-(1->4)-beta-D-glucosyl-(1<->1)-ceramide. alpha-D-Galactosyl-(1->4)-beta-D-galactosyl-(1->4)-beta-D-glucosyl-(1<->1)-ceramide + N-Acetyl-D-galactosamine <=> Globoside + H2O (R04184, EC 3.2.1.52). Catalysed by hexosaminidase: IPZ59_16180.
  2-Methylbut-2-enoyl-CoA <=> (S)-2-Methylbutanoyl-CoA. (S)-2-Methylbutanoyl-CoA + Acceptor <=> 2-Methylbut-2-enoyl-CoA + Reduced acceptor (R03172, EC 1.3.8.7). Catalysed by acyl-CoA dehydrogenase: IPZ59_15780.
  N-Acetyl-D-galactosaminyl-(N-acetylneuraminyl)-D-galactosyl-D-glucosylceramide <=> GM3. N-Acetyl-D-galactosaminyl-(N-acetylneuraminyl)-D-galactosyl-D-glucosylceramide + H2O <=> GM3 + N-Acetyl-D-galactosamine (R04586, EC 3.2.1.52). Catalysed by hexosaminidase: IPZ59_16180.
  Phenylpropanoate <=> cis-3-(Carboxy-ethyl)-3,5-cyclo-hexadiene-1,2-diol. Phenylpropanoate + Oxygen + NADH + H+ <=> cis-3-(Carboxy-ethyl)-3,5-cyclo-hexadiene-1,2-diol + NAD+ (R06782, EC 1.14.12.19). Catalysed by 3-phenylpropionate/trans-cinnamate dioxygenase ferredoxin reductase component: IPZ59_19490.
  5-Hydroxyindoleacetaldehyde <=> 5-Hydroxyindoleacetate. 5-Hydroxyindoleacetaldehyde + NAD+ + H2O <=> 5-Hydroxyindoleacetate + H+ + NADH (R04903, EC 1.2.1.3). Catalysed by aldehyde dehydrogenase (NAD+): IPZ59_03700.
  5-Hydroxykynurenamine <=> 4,6-Dihydroxyquinoline. 5-Hydroxykynurenamine + H2O + Oxygen <=> 4,6-Dihydroxyquinoline + Ammonia + Hydrogen peroxide + H2O (R04908, EC 1.4.3.4). Catalysed by monoamine oxidase: IPZ59_12285.
  L-Selenocysteine <=> L-Selenocystathionine. O-Phosphorylhomoserine + L-Selenocysteine <=> L-Selenocystathionine + Orthophosphate (R04944, EC 2.5.1.48). Catalysed by cystathionine gamma-synthase: IPZ59_01135.
  L-Selenocystathionine <=> Selenohomocysteine. L-Selenocystathionine + H2O <=> Selenohomocysteine + Ammonia + Pyruvate (R04941, EC 4.4.1.13). Catalysed by cysteine-S-conjugate beta-lyase: IPZ59_19895.
  Selenohomocysteine <=> L-Selenomethionine. Selenohomocysteine + 5-Methyltetrahydropteroyltri-L-glutamate <=> L-Selenomethionine + Tetrahydropteroyltri-L-glutamate (R09365, EC 2.1.1.13). Catalysed by 5-methyltetrahydrofolate--homocysteine methyltransferase: IPZ59_13000, metH.
  L-Selenomethionine <=> Methaneselenol. L-Selenomethionine + H2O <=> Methaneselenol + Ammonia + 2-Oxobutanoate (R04770, EC 4.4.1.11). Catalysed by methionine-gamma-lyase: IPZ59_04030.
  L-Selenomethionine <=> Selenomethionyl-tRNA(Met). ATP + L-Selenomethionine + tRNA(Met) <=> AMP + Diphosphate + Selenomethionyl-tRNA(Met) (R04773, EC 6.1.1.10). Catalysed by methionyl-tRNA synthetase: metG (IPZ59_11765).
  L-Selenocysteine <=> L-Selenocystathionine. O-Succinyl-L-homoserine + L-Selenocysteine <=> L-Selenocystathionine + Succinate (R04946, EC 2.5.1.48). Catalysed by cystathionine gamma-synthase: IPZ59_01135.
  GA2 <=> Lactosylceramide. GA2 + H2O <=> Lactosylceramide + N-Acetyl-D-galactosamine (R03492, EC 3.2.1.52). Catalysed by hexosaminidase: IPZ59_16180.
  Guanosine 3'-phosphate <=> Guanosine. Guanosine 3'-phosphate + H2O <=> Guanosine + Orthophosphate (R02148, EC 3.1.3.6). Catalysed by 5'/3'-nucleotidase: surE.
  trans-3-Chloroacrylic acid <=> trans-3-Chloroallyl aldehyde. trans-3-Chloroallyl aldehyde + H2O <=> trans-3-Chloroacrylic acid + 2 H+ (R05237, EC 1.2.1.3). Catalysed by aldehyde dehydrogenase (NAD+): IPZ59_03700.
  cis-3-Chloroacrylic acid <=> cis-3-Chloroallyl aldehyde. cis-3-Chloroallyl aldehyde + H2O <=> cis-3-Chloroacrylic acid + 2 H+ (R05238, EC 1.2.1.3). Catalysed by aldehyde dehydrogenase (NAD+): IPZ59_03700.
  Chloroacetic acid <=> Chloroacetaldehyde. Chloroacetaldehyde + NAD+ + H2O <=> Chloroacetic acid + NADH + H+ (R05286, EC 1.2.1.3). Catalysed by aldehyde dehydrogenase (NAD+): IPZ59_03700.
  L-Allothreonine <=> Glycine. L-Allothreonine <=> Glycine + Acetaldehyde (R06171, EC 4.1.2.48). Catalysed by threonine aldolase: IPZ59_07430.
  Linamarin <=> Acetone cyanohydrin. Linamarin + H2O <=> Acetone cyanohydrin + beta-D-Glucose (R10040, EC 3.2.1.21). Catalysed by beta-glucosidase: IPZ59_06885, bglX.
  (S)-2-Aminobutanoate <=> 2-Oxobutanoate. (S)-2-Aminobutanoate + 2-Oxoglutarate <=> 2-Oxobutanoate + L-Glutamate (R10991, EC 2.6.1.42). Catalysed by branched-chain amino acid aminotransferase: IPZ59_10935, IPZ59_18570.
  H. pylori KDO2-lipid IVA <=> Stearoyl-KDO2-lipid IVA. Octadecanoyl-[acyl-carrier protein] + H. pylori KDO2-lipid IVA <=> Stearoyl-KDO2-lipid IVA + Acyl-carrier protein (R12193, EC 2.3.1.-). Catalysed by Kdo2-lipid IVA lauroyltransferase/acyltransferase: IPZ59_02530.
  Daidzin <=> Daidzein. Daidzin + H2O <=> Daidzein + beta-D-Glucose (R13051, EC 3.2.1.21). Catalysed by beta-glucosidase: IPZ59_06885, bglX.
  Acyl-[acyl-carrier protein] + Malonyl-[acyl-carrier protein] <=> 3-Oxoacyl-[acyl-carrier protein] + CO2 + Acyl-carrier protein (R02768, EC 2.3.1.179). Catalysed by 3-oxoacyl-[acyl-carrier-protein] synthase II: fabF.

Other genes on the map
  IPZ59_09870: c-type cytochrome [K00406]
  IPZ59_15855: acyl-CoA desaturase [K00507; EC 1.14.19.1]
  atpB (IPZ59_06625): F0F1 ATP synthase subunit A [K02108]
  atpF (IPZ59_06635): F0F1 ATP synthase subunit B [K02109]
  atpE (IPZ59_06630): ATP synthase F0 subunit C [K02110]
  IPZ59_06645: F0F1 ATP synthase subunit alpha [K02111; EC 7.1.2.2, 7.2.2.1]
  IPZ59_03210: F0F1 ATP synthase subunit beta [K02112; EC 7.1.2.2, 7.2.2.1]
  atpH (IPZ59_06640): ATP synthase F1 subunit delta [K02113]
  atpC (IPZ59_03215): ATP synthase F1 subunit epsilon [K02114]
  atpG (IPZ59_06650): ATP synthase F1 subunit gamma [K02115]
  IPZ59_09790: cbb3-type cytochrome c oxidase subunit I [K02274; EC 7.1.1.9]
  IPZ59_09785: cytochrome c oxidase subunit II [K02275; EC 7.1.1.9]
  IPZ59_04665: cytochrome c oxidase subunit 3 [K02276; EC 7.1.1.9]
  IPZ59_09805: cytochrome c oxidase subunit 3 [K02276; EC 7.1.1.9]
  IPZ59_09810: cytochrome c oxidase subunit 3 [K02276; EC 7.1.1.9]
  IPZ59_09925: PIG-L family deacetylase [K02564; EC 3.5.99.6]
  IPZ59_08190: transpeptidase family protein [K03587; EC 3.4.16.4]
  mtgA (IPZ59_03635): monofunctional biosynthetic peptidoglycan transglycosylase [K03814; EC 2.4.99.28]
  IPZ59_05975: NAD(P)/FAD-dependent oxidoreductase [K03885; EC 1.6.5.9]
  IPZ59_06600: transglycosylase domain-containing protein [K05366; EC 2.4.99.28, 3.4.16.4]
  mrdA (IPZ59_05430): penicillin-binding protein 2 [K05515; EC 3.4.16.4]
  IPZ59_12570: D-alanyl-D-alanine carboxypeptidase [K07259; EC 3.4.16.4, 3.4.21.-]
  IPZ59_16725: D-alanyl-D-alanine carboxypeptidase [K07259; EC 3.4.16.4, 3.4.21.-]
  IPZ59_00925: c-type cytochrome [K08738]
  crtI (IPZ59_07745): phytoene desaturase [K10210; EC 1.14.99.44]
  ccoN (IPZ59_09860): cytochrome-c oxidase, cbb3-type subunit I [K15862; EC 7.1.1.9]
  IPZ59_09705: VCBS repeat-containing protein [K21162]

Modules complete in this genome
  Lysine biosynthesis, DAP aminotransferase pathway, aspartate => lysine (M00527)
  Valine/isoleucine biosynthesis, pyruvate => valine / 2-oxobutanoate => isoleucine (M00019)
  Tryptophan biosynthesis, chorismate => tryptophan (M00023)
  Tetrahydrofolate biosynthesis, GTP => THF (M00126)
  Histidine biosynthesis, PRPP => histidine (M00026)
  De novo purine biosynthesis, PRPP + glutamine => IMP (M00048)
  Adenine ribonucleotide biosynthesis, IMP => ADP,ATP (M00049)
  Guanine ribonucleotide biosynthesis, IMP => GDP,GTP (M00050)
  Pyrimidine ribonucleotide biosynthesis, UMP => UDP/UTP,CDP/CTP (M00052)
  Deoxyribonucleotide biosynthesis, ADP/GDP/CDP/UDP => dATP/dGTP/dCTP/dUTP (M00053)
  beta-Oxidation, acyl-CoA synthesis (M00086)
  C1-unit interconversion, prokaryotes (M00140)
  Histidine degradation, histidine => N-formiminoglutamate => glutamate (M00045)
  Citrate cycle, first carbon oxidation, oxaloacetate => 2-oxoglutarate (M00010)
  Citrate cycle, second carbon oxidation, 2-oxoglutarate => oxaloacetate (M00011)
  Glyoxylate cycle (M00012)
  Glycolysis, core module involving three-carbon compounds (M00002)
  Gluconeogenesis, oxaloacetate => fructose-6P (M00003)
  PRPP biosynthesis, ribose-5P => PRPP (M00005)
  Glycolysis (Embden-Meyerhof pathway), glucose => pyruvate (M00001)
  Pentose phosphate pathway, non-oxidative phase, fructose-6P => ribose-5P (M00007)
  Citrate cycle (TCA cycle, Krebs cycle) (M00009)
  Proline biosynthesis, glutamate => proline (M00015)
  Methionine biosynthesis, aspartate => homoserine => methionine (M00017)
  Threonine biosynthesis, aspartate => homoserine => threonine (M00018)
  Coenzyme A biosynthesis, pantothenate => CoA (M00120)
  Heme biosynthesis, plants and bacteria, glutamate => heme (M00121)
  Lycopene biosynthesis, geranylgeranyl-PP => lycopene (M00097)
  Isoleucine biosynthesis, pyruvate => 2-oxobutanoate (M00535)
  Cytochrome c oxidase, prokaryotes (M00155)
  Glycine cleavage system (M00621)
  Galacturonate degradation, bacteria, galacturonate => pyruvate + glyceraldehyde-3P (M00631)
  F-type ATPase, prokaryotes and chloroplasts (M00157)
  Phosphate acetyltransferase-acetate kinase pathway, acetyl-CoA => acetate (M00579)
  Leucine biosynthesis, 2-oxoisovalerate => 2-oxoisocaproate (M00432)
  Fatty acid biosynthesis, initiation (M00082)
  Fatty acid biosynthesis, elongation (M00083)
  CAM (Crassulacean acid metabolism), dark (M00168)
  Pyruvate oxidation, pyruvate => acetyl-CoA (M00307)
  Phosphatidylethanolamine (PE) biosynthesis, PA => PS => PE (M00093)
  dTDP-L-Rha biosynthesis, Glc-1P => dTDP-L-Rha (M00793)
  Lipoic acid biosynthesis, plants and bacteria, octanoyl-ACP => dihydrolipoyl-E2/H (M00881)
  UDP-L-FucNAc biosynthesis, UDP-GlcNAc => UDP-L-FucNAc (M00923)
  Proline degradation, proline => glutamate (M00970)
  Proline metabolism (M00972)
  Thiamine salvage pathway, HMP/HET => TMP (M00899)
  GDP-L-Fuc biosynthesis, GDP-Man => GDP-L-Fuc (M01016)
  UDP-GlcA/GalA biosynthesis, UDP-Glc => UDP-GlcA => UDP-GalA (M00999)
  Astaxanthin biosynthesis, beta-carotene => astaxanthin (M01044)
  dTDP-D-Fuc4NAc biosynthesis, Glc-1P => dTDP-D-Fuc4NAc (M01025)
  Zeaxanthin biosynthesis, lycopene => beta-carotene => zeaxanthin (M01045)

Related pathways
  Glycolysis / Gluconeogenesis; Citrate cycle (TCA cycle); Pentose phosphate pathway; Pentose and glucuronate interconversions; Fructose and mannose metabolism; Galactose metabolism; Ascorbate and aldarate metabolism; Fatty acid biosynthesis; Fatty acid degradation; Ubiquinone and other terpenoid-quinone biosynthesis; Oxidative phosphorylation; Arginine biosynthesis; Purine metabolism; Pyrimidine metabolism; Alanine, aspartate and glutamate metabolism; Glycine, serine and threonine metabolism; Monobactam biosynthesis; Cysteine and methionine metabolism; Valine, leucine and isoleucine degradation; Valine, leucine and isoleucine biosynthesis; Lysine biosynthesis; Lysine degradation; Penicillin and cephalosporin biosynthesis; Arginine and proline metabolism; Carbapenem biosynthesis; Histidine metabolism; Tyrosine metabolism; Phenylalanine metabolism; Chlorocyclohexane and chlorobenzene degradation; Benzoate degradation; Fluorobenzoate degradation; Tryptophan metabolism; Phenylalanine, tyrosine and tryptophan biosynthesis; Novobiocin biosynthesis; beta-Alanine metabolism; Taurine and hypotaurine metabolism; Selenocompound metabolism; Cyanoamino acid metabolism; D-Amino acid metabolism; Glutathione metabolism; Starch and sucrose metabolism; Other glycan degradation; Amino sugar and nucleotide sugar metabolism; Streptomycin biosynthesis; Polyketide sugar unit biosynthesis; Acarbose and validamycin biosynthesis; Lipopolysaccharide biosynthesis; O-Antigen nucleotide sugar biosynthesis; Exopolysaccharide biosynthesis; Peptidoglycan biosynthesis; Teichoic acid biosynthesis; Glycerolipid metabolism; Inositol phosphate metabolism; Glycerophospholipid metabolism; alpha-Linolenic acid metabolism; Sphingolipid metabolism; Pyruvate metabolism; Toluene degradation; Chloroalkane and chloroalkene degradation; Glyoxylate and dicarboxylate metabolism; Nitrotoluene degradation; Propanoate metabolism; Styrene degradation; Butanoate metabolism; C5-Branched dibasic acid metabolism; One carbon pool by folate; Methane metabolism; Carbon fixation by Calvin cycle; Other carbon fixation pathways; Thiamine metabolism; Riboflavin metabolism; Vitamin B6 metabolism; Nicotinate and nicotinamide metabolism; Pantothenate and CoA biosynthesis; Biotin metabolism; Lipoic acid metabolism; Folate biosynthesis; Porphyrin metabolism; Terpenoid backbone biosynthesis; Carotenoid biosynthesis; Pinene, camphor and geraniol degradation; Nitrogen metabolism; Sulfur metabolism; Caprolactam degradation; Degradation of flavonoids; Biosynthesis of various plant secondary metabolites; Biosynthesis of unsaturated fatty acids
